One subsystem of EMBL GEMs Enterococcus faecalis V583, a genome-scale metabolic model of Enterococcus faecalis V583: 91 reactions and 44 genes.
The model file names no subsystems; reactions are grouped by the subsystem or pathway that their identifiers have in BiGG, VMH, KEGG or MetaCyc, so a group may be only a fragment of its pathway.

1. 2',3'-cyclic-nucleotide phosphodiesterase (UMP) (periplasm), EC 3.1.4.16
   2',3'-Cyclic UMP + H2O -> 3'-UMP + H+  (periplasm)
   Genes: NP_816520.1

2. 3'-nucleotidase (UMP) (periplasm), EC 3.1.3.6
   3'-UMP + H2O -> Phosphate + Uridine  (periplasm)
   Genes: NP_816520.1

3. 2',3'-cyclic-nucleotide phosphodiesterase (CMP) (periplasm), EC 3.1.4.16
   2',3'-Cyclic CMP + H2O -> 3'-cmp + H+  (periplasm)
   Genes: NP_816520.1

4. 3'-nucleotidase (CMP) (periplasm), EC 3.1.3.6
   3'-cmp + H2O -> Cytidine + Phosphate  (periplasm)
   Genes: NP_816520.1

5. 2',3'-cyclic-nucleotide phosphodiesterase (AMP) (periplasm), EC 3.1.4.16
   2',3'-Cyclic AMP + H2O -> 3'-AMP + H+  (periplasm)
   Genes: NP_816520.1

6. 3'-nucleotidase (AMP) (periplasm), EC 3.1.3.6
   3'-AMP + H2O -> Adenosine + Phosphate  (periplasm)
   Genes: NP_816520.1

7. 2',3'-cyclic-nucleotide phosphodiesterase (GMP) (periplasm), EC 3.1.4.16
   2',3'-Cyclic GMP + H2O -> 3'-GMP + H+  (periplasm)
   Genes: NP_816520.1

8. 3'-nucleotidase (GMP) (periplasm), EC 3.1.3.6
   3'-GMP + H2O -> Guanosine + Phosphate  (periplasm)
   Genes: NP_816520.1

9. Adenylate kinase, EC 2.7.4.3
   AMP + ATP <-> 2 ADP  (cytosol)
   Genes: NP_814025.1

10. ATP amine hydrolysis (spontaneous), EC 3.5.4.18
   ATP + H+ + H2O -> ITP + Ammonium  (cytosol)
   Genes: none (spontaneous)

11. Nucleoside-triphosphatase (ITP), EC 3.6.1.5
   H2O + ITP -> H+ + IDP + Phosphate  (cytosol)
   Genes: NP_816729.1

12. Nucleoside triphosphate pyrophosphorylase (itp), EC 3.6.1.8
   H2O + ITP -> H+ + IMP + Diphosphate  (cytosol)
   Genes: NP_814852.1

13. Cytosine deaminase, EC 3.5.4.1
   Cytosine + H+ + H2O -> Ammonium + Uracil  (cytosol)
   Genes: NP_814180.1 or NP_814795.1

14. Deoxyuridine phosphorylase, EC 2.4.2.4
   Deoxyuridine + Phosphate <-> 2-Deoxy-D-ribose 1-phosphate + Uracil  (cytosol)
   Genes: NP_813975.1 or NP_813987.1

15. Purine-nucleoside phosphorylase (Deoxyadenosine), EC 2.4.2.1
   Deoxyadenosine + Phosphate <-> 2-Deoxy-D-ribose 1-phosphate + Adenine  (cytosol)
   Genes: NP_813987.1 or NP_813988.1

16. Purine-nucleoside phosphorylase (Deoxyguanosine), EC 2.4.2.4
   Deoxyguanosine + Phosphate <-> 2-Deoxy-D-ribose 1-phosphate + Guanine  (cytosol)
   Genes: NP_813987.1 or NP_813988.1

17. Purine-nucleoside phosphorylase (Deoxyinosine), EC 2.4.2.4
   Deoxyinosine + Phosphate <-> 2-Deoxy-D-ribose 1-phosphate + Hypoxanthine  (cytosol)
   Genes: NP_813987.1 or NP_813988.1

18. Thymidine phosphorylase, EC 2.4.2.4
   Phosphate + Thymidine <-> 2-Deoxy-D-ribose 1-phosphate + Thymine  (cytosol)
   Genes: NP_813975.1

19. Hypoxanthine dehydrogenase, EC 1.17.1.4
   H2O + Hypoxanthine + NAD+ -> H+ + NADH + Xanthine  (cytosol)
   Genes: NP_816210.1 or NP_816212.1

20. Purine-nucleoside phosphorylase (Xanthosine), EC 2.4.2.1
   Phosphate + Xanthosine <-> Alpha-D-Ribose 1-phosphate + Xanthine  (cytosol)
   Genes: NP_813987.1 or NP_813988.1

21. Purine-nucleoside phosphorylase (Adenosine), EC 2.4.2.1
   Adenosine + Phosphate <-> Adenine + Alpha-D-Ribose 1-phosphate  (cytosol)
   Genes: NP_813987.1 or NP_813988.1

22. Adenine deaminase, EC 3.5.4.2
   Adenine + H+ + H2O -> Hypoxanthine + Ammonium  (cytosol)
   Genes: NP_814949.1

23. Hypoxanthine phosphoribosyltransferase (Hypoxanthine), EC 2.4.2.8
   Hypoxanthine + 5-Phospho-alpha-D-ribose 1-diphosphate -> IMP + Diphosphate  (cytosol)
   Genes: NP_814058.1

24. Purine-nucleoside phosphorylase (Inosine), EC 2.4.2.15
   Inosine + Phosphate <-> Hypoxanthine + Alpha-D-Ribose 1-phosphate  (cytosol)
   Genes: NP_813987.1 or NP_813988.1

25. Purine-nucleoside phosphorylase (Guanosine), EC 2.4.2.15
   Guanosine + Phosphate <-> Guanine + Alpha-D-Ribose 1-phosphate  (cytosol)
   Genes: NP_813987.1 or NP_813988.1

26. Guanine phosphoribosyltransferase, EC 2.4.2.8
   Guanine + 5-Phospho-alpha-D-ribose 1-diphosphate -> GMP + Diphosphate  (cytosol)
   Genes: NP_814058.1 or NP_815395.1

27. Guanylate kinase (GMP:ATP), EC 2.7.4.8
   ATP + GMP <-> ADP + GDP  (cytosol)
   Genes: NP_816736.1

28. 5'-nucleotidase (GMP), EC 3.1.3.5
   GMP + H2O -> Guanosine + Phosphate  (cytosol)
   Genes: NP_813870.1

29. Pyrimidine-nucleoside phosphorylase (uracil), EC 2.4.2.3
   Phosphate + Uridine <-> Alpha-D-Ribose 1-phosphate + Uracil  (cytosol)
   Genes: NP_813975.1

30. Uracil phosphoribosyltransferase, EC 2.4.2.9
   5-Phospho-alpha-D-ribose 1-diphosphate + Uracil -> Diphosphate + UMP  (cytosol)
   Genes: NP_815427.1 or NP_816192.1

31. 5'-nucleotidase (UMP), EC 3.1.3.5
   H2O + UMP -> Phosphate + Uridine  (cytosol)
   Genes: NP_813870.1 or NP_814564.1 or NP_816316.1

32. Uridine kinase  ATPUridine, EC 2.7.1.48
   ATP + Uridine -> ADP + H+ + UMP  (cytosol)
   Genes: NP_814567.1

33. UMP kinase, EC 2.7.4.4
   ATP + UMP <-> ADP + UDP  (cytosol)
   Genes: NP_815264.1 or NP_816047.1

34. Uridine kinase (GTP:Uridine), EC 2.7.1.48
   GTP + Uridine -> GDP + H+ + UMP  (cytosol)
   Genes: NP_814567.1

35. Adenine phosphoribosyltransferase, EC 2.4.2.8
   Adenine + 5-Phospho-alpha-D-ribose 1-diphosphate -> AMP + Diphosphate  (cytosol)
   Genes: NP_813868.1 or NP_815395.1

36. Xanthine dehydrogenase, EC 1.17.1.4
   H2O + NAD+ + Xanthine -> H+ + NADH + Urate  (cytosol)
   Genes: NP_816210.1 or NP_816212.1

37. Xanthine phosphoribosyltransferase, EC 2.4.2.8
   5-Phospho-alpha-D-ribose 1-diphosphate + Xanthine -> Diphosphate + Xanthosine 5'-phosphate  (cytosol)
   Genes: NP_816017.1

38. 5'-nucleotidase (XMP), EC 3.1.3.5
   H2O + Xanthosine 5'-phosphate -> Phosphate + Xanthosine  (cytosol)
   Genes: NP_813870.1

39. Xanthosine hydrolase, EC 3.2.2.1
   H2O + Xanthosine -> D-Ribose + Xanthine  (cytosol)
   Genes: NP_815603.1

40. Cytidylate kinase (CMP), EC 2.7.4.25
   ATP + CMP <-> ADP + CDP  (cytosol)
   Genes: NP_815264.1

41. Nucleoside-diphosphate kinase (ATP:CDP), EC 2.7.4.6
   ATP + CDP <-> ADP + CTP  (cytosol)
   Genes: NP_814769.1

42. Nucleoside-triphosphatase (CTP), EC 3.6.1.5
   CTP + H2O -> CDP + H+ + Phosphate  (cytosol)
   Genes: NP_816729.1

43. Ribonucleoside-diphosphate reductase (CDP), EC 1.17.4.1
   CDP + Reduced thioredoxin -> DCDP + H2O + Oxidized thioredoxin  (cytosol)
   Genes: NP_815126.1 or (NP_814254.1 and NP_814255.1)

44. Cytidylate kinase (dCMP), EC 2.7.4.25
   ATP + DCMP <-> ADP + DCDP  (cytosol)
   Genes: NP_815264.1

45. Nucleoside-diphosphate kinase (ATP:dCDP), EC 2.7.4.6
   ATP + DCDP <-> ADP + DCTP  (cytosol)
   Genes: NP_814769.1

46. Nucleoside triphosphate pyrophosphorylase (dctp), EC 3.6.1.65
   DCTP + H2O -> DCMP + H+ + Diphosphate  (cytosol)
   Genes: NP_814525.1

47. 5'-nucleotidase (dCMP), EC 3.1.3.89
   DCMP + H2O -> Deoxycytidine + Phosphate  (cytosol)
   Genes: NP_813870.1

48. Deoxycytidine deaminase, EC 3.5.4.5
   Deoxycytidine + H+ + H2O -> Deoxyuridine + Ammonium  (cytosol)
   Genes: NP_813978.1

49. Deoxyuridine kinase (ATP:Deoxyuridine), EC 2.7.1.21
   ATP + Deoxyuridine -> ADP + DUMP + H+  (cytosol)
   Genes: NP_816197.1

50. 5'-nucleotidase (dUMP), EC 3.1.3.89
   DUMP + H2O -> Deoxyuridine + Phosphate  (cytosol)
   Genes: NP_813870.1 or NP_814564.1 or NP_816316.1

51. Thymidylate synthase, EC 2.1.1.45
   DUMP + 5,10-Methylenetetrahydrofolate -> 7,8-Dihydrofolate + DTMP  (cytosol)
   Genes: NP_815293.1

52. DTMP kinase, EC 2.7.4.9
   ATP + DTMP <-> ADP + DTDP  (cytosol)
   Genes: NP_816392.1

53. Nucleoside-diphosphate kinase (ATP:dTDP), EC 2.7.4.6
   ATP + DTDP <-> ADP + DTTP  (cytosol)
   Genes: NP_814769.1

54. 5'-nucleotidase (dTMP), EC 3.1.3.89
   DTMP + H2O -> Phosphate + Thymidine  (cytosol)
   Genes: NP_813870.1 or NP_814564.1 or NP_816316.1

55. Thymidine kinase (ATP:thymidine), EC 2.7.1.21
   ATP + Thymidine -> ADP + DTMP + H+  (cytosol)
   Genes: NP_816197.1

56. Uridylate kinase (dUMP), EC 2.7.4.9
   ATP + DUMP <-> ADP + DUDP  (cytosol)
   Genes: NP_815264.1 or NP_816047.1 or NP_816392.1

57. Nucleoside-diphosphate kinase (ATP:dUDP), EC 2.7.4.6
   ATP + DUDP <-> ADP + DUTP  (cytosol)
   Genes: NP_814769.1

58. DUTP diphosphatase, EC 3.6.1.23
   DUTP + H2O -> DUMP + H+ + Diphosphate  (cytosol)
   Genes: NP_813849.1

59. Nucleoside triphosphate pyrophosphorylase (ctp), EC 3.6.1.8
   CTP + H2O -> CMP + H+ + Diphosphate  (cytosol)
   Genes: NP_814525.1

60. Ribonucleoside triphosphate reductase  CTP, EC 1.17.4.2
   CTP + Reduced thioredoxin -> DCTP + H2O + Oxidized thioredoxin  (cytosol)
   Genes: NP_816382.1 or NP_816649.1

61. Deoxyadenylate kinase, EC 2.7.4.3
   ATP + DAMP <-> ADP + DADP  (cytosol)
   Genes: NP_814025.1 or NP_815275.1

62. Nucleoside-diphosphate kinase (ATP:dADP), EC 2.7.4.6
   ATP + DADP <-> ADP + DATP  (cytosol)
   Genes: NP_814769.1

63. GTP amine hydrolysis (spontaneous)
   GTP + H+ + H2O -> Ammonium + XTP  (cytosol)
   Genes: none (spontaneous)

64. Nucleoside triphosphate pyrophosphorylase (xtp), EC 3.6.1.66
   H2O + XTP -> H+ + Diphosphate + Xanthosine 5'-phosphate  (cytosol)
   Genes: NP_814852.1

65. Nucleoside-diphosphate kinase (ATP:GDP), EC 2.7.4.6
   ATP + GDP <-> ADP + GTP  (cytosol)
   Genes: NP_814769.1

66. Nucleoside-diphosphate kinase (ATP:UDP), EC 2.7.4.6
   ATP + UDP <-> ADP + UTP  (cytosol)
   Genes: NP_814769.1

67. Ribonucleoside triphosphate reductase  UTP, EC 1.17.4.2
   Reduced thioredoxin + UTP -> DUTP + H2O + Oxidized thioredoxin  (cytosol)
   Genes: NP_816382.1 or NP_816649.1

68. Nicotinate-nucleotide adenylyltransferase, EC 2.7.7.18
   ATP + H+ + Nicotinate D-ribonucleotide <-> Deamino-NAD+ + Diphosphate  (cytosol)
   Genes: NP_816491.1

69. 5'-nucleotidase (CMP), EC 3.1.3.91
   CMP + H2O -> Cytidine + Phosphate  (cytosol)
   Genes: NP_813870.1

70. Cytidine deaminase, EC 3.5.4.5
   Cytidine + H+ + H2O -> Ammonium + Uridine  (cytosol)
   Genes: NP_813978.1

71. ATP:cytidine 5'-phosphotransferase, EC 2.7.1.48
   ATP + Cytidine -> ADP + CMP + H+  (cytosol)
   Genes: NP_814567.1

72. Cytidine kinase (GTP), EC 2.7.1.48
   Cytidine + GTP -> CMP + GDP + H+  (cytosol)
   Genes: NP_814567.1

73. 5'-nucleotidase (dAMP), EC 3.1.3.89
   DAMP + H2O -> Deoxyadenosine + Phosphate  (cytosol)
   Genes: NP_813870.1

74. Deoxyadenosine deaminase, EC 3.5.4.4
   Deoxyadenosine + H+ + H2O -> Deoxyinosine + Ammonium  (cytosol)
   Genes: NP_813973.1

75. 5'-nucleotidase (AMP), EC 3.1.3.5
   AMP + H2O -> Adenosine + Phosphate  (cytosol)
   Genes: NP_813870.1

76. Adenosine deaminase, EC 3.5.4.4
   Adenosine + H+ + H2O -> Inosine + Ammonium  (cytosol)
   Genes: NP_813973.1

77. Inosine hydrolase, EC 3.2.2.8
   H2O + Inosine -> Hypoxanthine + D-Ribose  (cytosol)
   Genes: NP_815603.1

78. Adenosine kinase, EC 2.7.1.74
   Adenosine + ATP -> ADP + AMP + H+  (cytosol)
   Genes: NP_814488.1

79. Nucleoside-triphosphatase (GTP), EC 3.6.5.6
   GTP + H2O -> GDP + H+ + Phosphate  (cytosol)
   Genes: NP_816729.1

80. Nucleoside triphosphate pyrophosphorylase (gtp), EC 3.6.1.8
   GTP + H2O -> GMP + H+ + Diphosphate  (cytosol)
   Genes: NP_815310.1

81. Nucleoside triphosphate tripolyhydrolase
   GTP + H2O -> Guanosine + Inorganic triphosphate  (cytosol)
   Genes: NP_815635.1

82. Ribonucleoside-diphosphate reductase (ADP), EC 1.17.4.1
   ADP + Reduced thioredoxin -> DADP + H2O + Oxidized thioredoxin  (cytosol)
   Genes: NP_815126.1

83. Ribonucleoside-diphosphate reductase (GDP), EC 1.17.4.1
   GDP + Reduced thioredoxin -> DGDP + H2O + Oxidized thioredoxin  (cytosol)
   Genes: NP_815126.1 or (NP_814254.1 and NP_814255.1)

84. Deoxyguanylate kinase (dGMP:ATP), EC 2.7.4.8
   ATP + DGMP <-> ADP + DGDP  (cytosol)
   Genes: NP_816736.1

85. Nucleoside-diphosphate kinase (ATP:dGDP), EC 2.7.4.6
   ATP + DGDP <-> ADP + DGTP  (cytosol)
   Genes: NP_814769.1

86. Nucleoside triphosphate pyrophosphorylase (dgtp), EC 3.6.1.19
   DGTP + H2O -> DGMP + H+ + Diphosphate  (cytosol)
   Genes: NP_815310.1

87. 5'-nucleotidase (dGMP), EC 3.1.3.89
   DGMP + H2O -> Deoxyguanosine + Phosphate  (cytosol)
   Genes: NP_813870.1

88. Nucleoside triphosphate tripolyhydrolase, EC 3.1.5.1
   DGTP + H2O -> Deoxyguanosine + Inorganic triphosphate  (cytosol)
   Genes: NP_815635.1

89. Ribonucleoside-diphosphate reductase (UDP), EC 1.17.4.1
   Reduced thioredoxin + UDP -> DUDP + H2O + Oxidized thioredoxin  (cytosol)
   Genes: NP_815126.1

90. Ribonucleoside triphosphate reductase  ATP, EC 1.17.4.2
   ATP + Reduced thioredoxin -> DATP + H2O + Oxidized thioredoxin  (cytosol)
   Genes: NP_816382.1 or NP_816649.1

91. Ribonucleoside triphosphate reductase  GTP, EC 1.17.4.2
   GTP + Reduced thioredoxin -> DGTP + H2O + Oxidized thioredoxin  (cytosol)
   Genes: NP_816382.1 or NP_816649.1

Genes: NP_816520.1, NP_813973.1, NP_814949.1, NP_814025.1, NP_814488.1, NP_813868.1, NP_815395.1, NP_814180.1, NP_814795.1, NP_813978.1, NP_814567.1, NP_815264.1, NP_815275.1, NP_816736.1, NP_816392.1, NP_816197.1, NP_813975.1, NP_813987.1, NP_813849.1, NP_814058.1, NP_816210.1, NP_816212.1, NP_815603.1, NP_814769.1, NP_816491.1, NP_813870.1, NP_814564.1, NP_816316.1, NP_816729.1, NP_815310.1, NP_814852.1, NP_814525.1, NP_815635.1, NP_813988.1, NP_815126.1, NP_814254.1, NP_814255.1, NP_816382.1, NP_816649.1, NP_815293.1, NP_816047.1, NP_815427.1, NP_816192.1, NP_816017.1

Subsystem: Nucleotide Salvage Pathway